Clostridium difficile 630 (csbl/Jenior_CdifficileGENRE_2021): Reactions with no subsystem
Organism: Clostridioides difficile 630
48 reactions and 21 genes.

1. Glycerophosphodiester phosphodiesterase (Glycerophosphoglycerol), EC 3.1.4.46
   H+ + Glycerol-3-phosphate + Glycerol → H2O + Glycerophosphoglycerol  (cytosol)
   Genes: 272563.8.peg.1473 or 272563.8.peg.1743

2. Lysophospholipase L2 (2-acylglycerophosphoglycerol, n-C18:0), EC 3.1.1.5
   H+ + ocdca + Glycerophosphoglycerol → H2O + 2-Acyl-sn-glycero-3-phosphoglycerol octadecanoyl  (cytosol)

3. Phospholipase A1 (phosphatidylglycerol, n-C18:0) (periplasm), EC 3.1.1.32
   H+ + ocdca + 2-Acyl-sn-glycero-3-phosphoglycerol octadecanoyl → H2O + Phosphatidylglycerol dioctadecanoyl  (cytosol)

4. Lipid composition
   0.005 Phosphatidylglycerol dioctadecanoyl + 0.005 Phosphatidylglycerophosphate ditetradecanoyl + 0.005 Phosphatidylglycerophosphate dihexadecanoyl + 0.005 Diglucosyl-1,2 dipalmitoylglycerol + 0.005 Diglucosyl-1,2 dimyristoylglycerol + 0.005 Monoglucosyl-1,2 dipalmitoylglycerol + 0.005 Monoglucosyl-1,2 dimyristoylglycerol → Lipid  (cytosol)

5. Biomass Reaction
   0.2 Cell Wall polymer + 0.2 Cofactor Pool + 20 H2O + 20 ATP + 0.05 Lipid + 0.4 Protein biosynthesis + 0.05 DNA replication + 0.15 RNA transcription → 20 ADP + 20 Phosphate + Biomass  (cytosol)

6. NAD kinase (dTTP), EC 2.7.1.23
   NADP + H+ + dTDP → NAD + TTP  (cytosol)
   Genes: 272563.8.peg.1101

7. DNA replication
   H2O + 4 ATP + dATP + 0.5 dGTP + 0.5 dCTP + TTP → 4 ADP + 4 Phosphate + PPi + DNA replication  (cytosol)

8. D-Mannitol-1-phosphate:NAD+ 5-oxidoreductase, EC 1.1.1.17
   NAD + D-mannitol-1-phosphate ⇌ NADH + H+ + D-fructose-6-phosphate  (cytosol)
   Genes: 272563.8.peg.2448 or 272563.8.peg.2448

9. D-glucose-6-phosphate aldose-ketose-isomerase, EC 5.3.1.9
   D-glucose-6-phosphate ⇌ D-fructose-6-phosphate  (cytosol)
   Genes: 272563.8.peg.3438

10. Phosphate butyryltransferase
   ADP + Phosphate + H+ + Isovaleryl-CoA → ATP + CoA + Isovaleric acid  (cytosol)
   Genes: 272563.120.peg.124

11. Phosphate butyryltransferase
   ADP + Phosphate + H+ + 2-Methylbutyryl-CoA → ATP + CoA + 2-Methylbutyrate  (cytosol)
   Genes: 272563.120.peg.124

12. D-proline reductase, EC 1.21.4.1
   NADH + H+ + D-Proline → NAD + 5-Aminopentanoate  (cytosol)
   Genes: 272563.120.peg.3426

13. Glycine reductase, EC 1.21.4.2
   Phosphate + Glycine + H+ + trdrd → H2O + NH3 + Acetylphosphate + trdox  (cytosol)
   Genes: 272563.120.peg.2485

14. p-Hydroxyphenylacetate decarboxylase
   CO2 + 4 H+ + 4-Hydroxymandelate → 2 H2O + p-hydroxyphenylpyruvate  (cytosol)
   Genes: 272563.120.peg.168

15. 4-hydroxybutyrate CoA transferase
   Butyrate + 4-Hydroxybutyryl-CoA → Butyryl-CoA + 4-Hydroxybutanoate  (cytosol)
   Genes: 272563.120.peg.2470

16. RNA transcription
   H2O + 2 ATP + 0.5 GTP + 0.5 CTP + 0.5 UTP → 2 ADP + 2 Phosphate + PPi + RNA transcription  (cytosol)

17. Protein biosynthesis
   H2O + 20 ATP + 0.5 L-Glutamate + 0.5 Glycine + 0.5 L-Alanine + 0.5 L-Lysine + 0.5 L-Aspartate + 0.25 L-Arginine + 0.25 L-Glutamine + 0.5 L-Serine + 0.25 L-Methionine + 0.05 L-Tryptophan + 0.5 L-Phenylalanine + 0.25 L-Tyrosine + 0.05 L-Cysteine + 0.5 L-Leucine + 0.05 L-Histidine + 0.25 L-Proline + 0.5 L-Asparagine + 0.5 L-Valine + 0.5 L-Threonine + 0.5 L-Isoleucine → 20 ADP + 20 Phosphate + Protein biosynthesis  (cytosol)

18. Teichoic acid biosynthesis
   CDPglycerol + N-Acetyl-beta-D-mannosaminyl-1,4-N-acetyl-D- glucosaminyldiphosphoundecaprenol → CMP + Teichoic acid  (cytosol)
   Genes: 272563.8.peg.262

19. Cell wall biosynthesis
   0.05 Teichoic acid + 1.5 generic peptidoglycan (mass) → Cell Wall polymer  (cytosol)

20. Peptidoglycan synthesis
   H2O + 4 ATP + Undecaprenyl-diphospho-N-acetylmuramoyl-(N-acetylglucosamine)-L-alanyl-gamma-D-glutamyl-L-lysyl-D-alanyl-D-alanine + Undecaprenyl-diphospho-N-acetylmuramoyl--N-acetylglucosamine-L-ala-D-glu-meso-2-6-diaminopimeloyl-D-ala-D-ala → 4 ADP + 4 Phosphate + 0.5 D-Alanine + Bactoprenyl diphosphate + generic peptidoglycan (mass)  (cytosol)
   Genes: 272563.8.peg.2775

21. Nucleoside triphosphatase
   3 Phosphate + 3 H+ + Guanosine → 3 H2O + GTP  (cytosol)

22. (S)-dihydroorotate:NADP+ oxidoreductase, EC 1.3.1.15
   NADP + S-Dihydroorotate ⇌ NADPH + H+ + Orotate  (cytosol)

23. 2C-methyl-D-erythritol 2,4 cyclodiphosphate dehydratase
   NADH + H+ + 2-C-methyl-D-erythritol2-4-cyclodiphosphate → H2O + NAD + 1-Hydroxy-2-methyl-2-butenyl 4-diphosphate  (cytosol)

24. UDP-N-acetyl-D-glucosamine pyrophosphohydrolase (periplasm), EC 3.6.1.45
   2 H+ + UMP + N-Acetyl-D-glucosamine1-phosphate → H2O + UDP-N-acetylglucosamine  (cytosol)

25. fatty acid synthase (n-C18:0)
   H2O + 2 NADP + CoA + CO2 + ocdca → 2 NADPH + 3 H+ + Malonyl-CoA + Palmitate  (cytosol)

26. b-ketoacyl synthetase (n-C14:0)
   12 NADPH + Acetyl-CoA + 17 H+ + 6 Malonyl-CoA → 5 H2O + 12 NADP + 7 CoA + 6 CO2 + Myristic acid  (cytosol)

27. Lysophospholipase L1 (2-acylglycerophosphotidate, n-C14:0) (periplasm), EC 3.1.1.5
   H+ + Glycerol-3-phosphate + Myristic acid → H2O + 1-tetradecanoyl-sn-glycerol 3-phosphate  (cytosol)

28. Phospholipase A2 (phosphatidate, n-C14:0) (periplasm), EC 3.1.1.4
   2 H+ + Myristic acid + 1-tetradecanoyl-sn-glycerol 3-phosphate → H2O + 1,2-ditetradecanoyl-sn-glycerol 3-phosphate  (cytosol)

29. CDP-diacylglycerol synthetase (n-C14:0), EC 2.7.7.41
   CTP + 1,2-ditetradecanoyl-sn-glycerol 3-phosphate → PPi + H+ + CDP-1,2-ditetradecanoylglycerol  (cytosol)
   Genes: 272563.8.peg.2247

30. Phosphatidylglycerol synthase (n-C14:0), EC 2.7.8.5
   Glycerol-3-phosphate + CDP-1,2-ditetradecanoylglycerol → CMP + Phosphatidylglycerophosphate ditetradecanoyl  (cytosol)
   Genes: 272563.8.peg.1394

31. Phosphatidate phosphatase (n-C14:0), EC 3.1.3.4
   H2O + 1,2-ditetradecanoyl-sn-glycerol 3-phosphate → Phosphate + H+ + 1,2-Diacyl-sn-glycerol ditetradecanoyl  (cytosol)

32. myristoyl-UDP-glucosyltransferase (monoglucosyl)
   UDP-glucose + 1,2-Diacyl-sn-glycerol ditetradecanoyl → UDP + Monoglucosyl-1,2 dimyristoylglycerol  (cytosol)
   Genes: 272563.8.peg.2852

33. myristoyl-UDP-glucosyltransferase (diglucosyl)
   UDP-glucose + Monoglucosyl-1,2 dimyristoylglycerol → UDP + Diglucosyl-1,2 dimyristoylglycerol  (cytosol)
   Genes: 272563.8.peg.2852

34. Lysophospholipase L2 (2-acylglycerophosphotidate, n-C16:0), EC 3.1.1.5
   2 H+ + Glycerol-3-phosphate + Palmitate → H2O + 2-hexadecanoyl-sn-glycerol 3-phosphate  (cytosol)

35. Phospholipase A1 (phosphatidate, n-C16:0) (periplasm), EC 3.1.1.32
   H+ + Palmitate + 2-hexadecanoyl-sn-glycerol 3-phosphate → H2O + 1,2-dihexadecanoyl-sn-glycerol 3-phosphate  (cytosol)

36. CDP-diacylglycerol synthetase (n-C16:0), EC 2.7.7.41
   CTP + 1,2-dihexadecanoyl-sn-glycerol 3-phosphate → PPi + H+ + CDP-1,2-dihexadecanoylglycerol  (cytosol)
   Genes: 272563.8.peg.2247

37. Phosphatidylglycerol synthase (n-C16:0), EC 2.7.8.5
   Glycerol-3-phosphate + CDP-1,2-dihexadecanoylglycerol → CMP + Phosphatidylglycerophosphate dihexadecanoyl  (cytosol)
   Genes: 272563.8.peg.1394

38. Phosphatidate phosphatase (n-C16:0), EC 3.1.3.4
   H2O + 1,2-dihexadecanoyl-sn-glycerol 3-phosphate → Phosphate + H+ + 1,2-Diacyl-sn-glycerol dihexadecanoyl  (cytosol)

39. palmitoyl-UDP-glucosyltransferase (monoglucosyl)
   UDP-glucose + 1,2-Diacyl-sn-glycerol dihexadecanoyl → UDP + Monoglucosyl-1,2 dipalmitoylglycerol  (cytosol)
   Genes: 272563.8.peg.2852

40. palmitoyl-UDP-glucosyltransferase (diglucosyl)
   UDP-glucose + Monoglucosyl-1,2 dipalmitoylglycerol → UDP + Diglucosyl-1,2 dipalmitoylglycerol  (cytosol)
   Genes: 272563.8.peg.2852

41. b-ketoacyl synthetase (palmitate, n-C16:0)
   6 H2O + 14 NADP + 8 CoA + 7 CO2 + Palmitate → 14 NADPH + Acetyl-CoA + 20 H+ + 7 Malonyl-CoA  (cytosol)

42. pyruvate ferredoxin oxidoreductase, EC 1.2.7.1
   CO2 + Acetyl-CoA + H+ + Reducedferredoxin → CoA + Pyruvate + Oxidizedferredoxin  (cytosol)
   Genes: 272563.8.peg.2806

43. 2-oxoisovalerate ferredoxin reductase
   CoA + 3-Methyl-2-oxobutanoate + 2 Oxidizedferredoxin → CO2 + H+ + Isobutyryl-CoA + 2 Reducedferredoxin  (cytosol)
   Genes: 272563.120.peg.2321 and 272563.120.peg.2322

44. Phosphate butyryltransferase
   ADP + Phosphate + H+ + Isobutyryl-CoA → ATP + CoA + Isobutyrate  (cytosol)
   Genes: 272563.120.peg.124

45. Cofactor Pool
   0.005 ATP + 0.005 NAD + 0.005 NADH + 0.005 NADPH + 0.005 NADP + 0.005 ADP + 0.5 Phosphate + 0.0005 CoA + 0.005 PPi + 0.0005 FAD + 0.005 Acetyl-CoA + 0.005 Mn2+ + 0.005 GDP + 0.005 GTP + 0.005 Ca2+ + 0.005 Cl- + 0.005 BIOT + 0.005 Nicotinamide + 0.005 Co2+ + 0.005 K+ + 0.005 Riboflavin + 0.005 Mg + 0.005 Pyridoxol + 0.005 Thiamin + 0.005 Folate + 0.005 ABEE + 0.005 PAN + 0.005 Na+ + 0.005 Fe2+ → Cofactor Pool  (cytosol)

46. quinone reductase, EC 1.6.5.2, 1.6.5.3
   NAD + 2-Demethylmenaquinol 8 → NADH + H+ + 2-Demethylmenaquinone 8  (cytosol)
   Genes: 272563.8.peg.1886 or 272563.8.peg.2663

47. Glycolate oxidase
   Glycolate + 2-Demethylmenaquinone 8 → Glyoxalate + 2-Demethylmenaquinol 8  (cytosol)
   Genes: 272563.8.peg.1231

48. Glycolate oxidase
   Glyoxalate + Ubiquinol-8 → Glycolate + Ubiquinone-8  (cytosol)
   Genes: 272563.8.peg.1231